One subsystem of Model Exported from COBRA Toolbox (emilpaulitz/PCM), a genome-scale metabolic model of an organism or community that the file does not name: 8 reactions and 10 genes.

1. alpha-D-Glucose 6-phosphate ketol-isomerase, EC 5.3.1.9, 5.1.3.15
   alpha-D-Glucose 6-phosphate <=> 2 H+, proton + beta-D-glucose 6-phosphate  (chloroplast)
   Genes: ATTul_0_4G31990
   Rhea 16249, 16250; KEGG R02739; MetaNetX MNXR153713

2. D-xylulose-5-phosphate:thiamin diphosphate glycolaldehydetransferase;, EC 2.2.1.1
   ThPP, Thiamine pyrophosphate + 2 H+, proton + Xylulose 5-phosphate <=> Glyceraldehyde 3-phosphate + alpha,beta-Dihydroxyethyl-TPP  (chloroplast)
   Genes: ATTul_0_2G44070 or ATTul_0_3G55330
   KEGG R06861; MetaNetX MNXR110598

3. sedoheptulose-7-phosphate:D-glyceraldehyde-3-phosphate glyceronetransferase, EC 2.2.1.2
   2 H+, proton + Glyceraldehyde 3-phosphate + Sedoheptulose 7-phosphate <=> D-Fructose 6-phosphate + Erythrose 4-phosphate  (chloroplast)
   Genes: ATTul_0_5G21110
   Rhea 17053, 17054; KEGG R08575; MetaNetX MNXR112107

4. alpha-D-Glucose 6-phosphate ketol-isomerase, EC 5.3.1.9
   alpha-D-Glucose 6-phosphate <=> D-Fructose 6-phosphate  (chloroplast)
   Genes: ATTul_0_4G31990
   Rhea 11816, 11817; KEGG R02740; MetaNetX MNXR197739

5. D-sedoheptulose-7-phosphate:thiamin diphosphate glycolaldehydetransferase, EC 2.2.1.1
   ThPP, Thiamine pyrophosphate + 2 H+, proton + Sedoheptulose 7-phosphate <=> D-Ribose 5-phosphate + alpha,beta-Dihydroxyethyl-TPP  (chloroplast)
   Genes: ATTul_0_2G44070 or ATTul_0_3G55330
   KEGG R06863; MetaNetX MNXR143595

6. D-ribose-5-phosphate aldose-ketose-isomerase, EC 5.3.1.6
   D-Ribose 5-phosphate <=> Ribulose 5-phosphate  (chloroplast)
   Genes: ATTul_0_3G13890
   KEGG R01056; MetaNetX MNXR189850

7. D-Ribulose-5-phosphate 3-epimerase, EC 5.1.3.1
   Ribulose 5-phosphate <=> Xylulose 5-phosphate  (chloroplast)
   Genes: ATTul_0_5G59730
   Rhea 13677, 13678; KEGG R01529; MetaNetX MNXR104083

8. beta-D-glucose-6-phosphate:NADP+ 1-oxoreductase, EC 1.1.1.49
   NADP+ + beta-D-glucose 6-phosphate => NADPH + H+, proton + Glucono-delta-lactone-6-phosphate  (chloroplast)
   Genes: ATTul_0_1G18220 or ATTul_0_1G32550 or ATTul_0_5G20820 or ATTul_0_5G35850
   KEGG R02736; MetaNetX MNXR191105

Genes: ATTul_0_3G13890, ATTul_0_5G59730, ATTul_0_1G18220, ATTul_0_1G32550, ATTul_0_5G20820, ATTul_0_5G35850, ATTul_0_4G31990, ATTul_0_2G44070, ATTul_0_3G55330, ATTul_0_5G21110

Subsystem: Oxidative phosphate pentose cycle